Pantothenate and CoA biosynthesis in Mycoplasma synoviae (strain 53)
Subsystem of Path2Models BMID000000140731, a genome-scale metabolic model of Mycoplasma synoviae (strain 53). It holds 10 reactions and 7 genes.
The model assigns no subsystems; reactions are grouped by the KEGG pathway of their KEGG reaction, so a group may be only a fragment of its pathway. Arrows are two-way because the pipeline did not curate directions.

reaction | equation | compartment | EC | gene rule | PMID
MNXR4362_i: ATP:pantothenate 4'-phosphotransferase | H(+) + (R)-4'-phosphopantothenate + ADP <-> ATP + (R)-pantothenate | intracellular | 2.7.1.33 | MS53_0006 | -
MNXR4400_i: (R)-4'-Phosphopantothenate:L-cysteine ligase | (R)-4'-phosphopantothenate + L-cysteine zwitterion + CTP(3-) <-> H(+) + diphosphate(3-) + CMP + N-[(R)-4-phosphonatopantothenoyl]-L-cysteinate | intracellular | 6.3.2.5 | MetaCyc_GH37_7_MONOMER | -
MNXR15661_i: ATP:pantothenate 4'-phosphotransferase | H(+) + N-[(R)-4-phosphonatopantothenoyl]-L-cysteinate + ADP <-> ATP + N-[(R)-pantothenoyl]-L-cysteinate | intracellular | 2.7.1.33 | MS53_0006 | -
MNXR4382_i: N-[(R)-4'-Phosphopantothenoyl]-L-cysteine carboxy-lyase | H(+) + N-[(R)-4-phosphonatopantothenoyl]-L-cysteinate <-> CO(2) + D-pantetheine 4'-phosphate | intracellular | 4.1.1.36 | MetaCyc_GH37_7_MONOMER | -
MNXR5843_i: ATP:pantothenate 4'-phosphotransferase | H(+) + D-pantetheine 4'-phosphate + ADP <-> pantetheine + ATP | intracellular | 2.7.1.33, 2.7.1.34 | MS53_0006 | -
MNXR4514_i: ATP:pantetheine-4'-phosphate adenylyltransferase | H(+) + ATP + D-pantetheine 4'-phosphate <-> diphosphate(3-) + 3'-dephospho-CoA(2-) | intracellular | 2.7.7.3 | MS53_0651 or MetaCyc_GH37_676_MONOMER | -
MNXR1773_i: Dephospho-CoA nucleotidohydrolase | H2O + 3'-dephospho-CoA(2-) <-> 2 H(+) + AMP + D-pantetheine 4'-phosphate | intracellular | 3.6.1.9 | MS53_0651 | -
MNXR35616_i: [Acyl-carrier-protein] 4'-pantetheine-phosphohydrolase | H2O + holo-[acyl-carrier protein] <-> apo-[acyl-carrier protein] + D-pantetheine 4'-phosphate | intracellular | 3.1.4.14 | MetaCyc_GH37_97_MONOMER | -
MNXR35618_i: CoA:apo-[acyl-carrier-protein] pantetheinephosphotransferase | CoA + apo-[acyl-carrier protein] <-> adenosine 3',5'-bisphosphate + holo-[acyl-carrier protein] | intracellular | 2.7.8.-, 2.7.8.7 | MS53_0098 or MetaCyc_GH37_107_MONOMER | -
MNXR1772_i: ATP:dephospho-CoA 3'-phosphotransferase | H(+) + CoA + ADP <-> ATP + 3'-dephospho-CoA(2-) | intracellular | 2.7.1.24 | - | -